Transport in Saccharomyces cerevisiae S288C (part 42 of 43)
Subsystem of modelSCE_SOD (edkerk/pcSecYeastSpecies), a genome-scale metabolic model of Saccharomyces cerevisiae S288C. It holds 9744 reactions and 290 genes.
The model file names no subsystems; reactions are grouped by the subsystem or pathway that their identifiers have in BiGG, VMH, KEGG or MetaCyc, so a group may be only a fragment of its pathway.

- L-threonine [cytoplasm] <=> L-threonine [vacuole]. L-threonine transport, vacuoluar, no gene assigned.
- H+ [extracellular] + L-tryptophan [extracellular] => H+ [cytoplasm] + L-tryptophan [cytoplasm]. L-tryptophan transport, encoded by BAP2 [YBR068C].
- H+ [cytoplasm] + L-tryptophan [cytoplasm] => H+ [extracellular] + L-tryptophan [extracellular]. L-tryptophan transport, encoded by BAP2 [YBR068C].
- H+ [extracellular] + L-tryptophan [extracellular] => H+ [cytoplasm] + L-tryptophan [cytoplasm]. L-tryptophan transport, encoded by TAT1 [YBR069C].
- H+ [cytoplasm] + L-tryptophan [cytoplasm] => H+ [extracellular] + L-tryptophan [extracellular]. L-tryptophan transport, encoded by TAT1 [YBR069C].
- H+ [extracellular] + L-tryptophan [extracellular] => H+ [cytoplasm] + L-tryptophan [cytoplasm]. L-tryptophan transport, encoded by BAP3 [YDR046C].
- H+ [cytoplasm] + L-tryptophan [cytoplasm] => H+ [extracellular] + L-tryptophan [extracellular]. L-tryptophan transport, encoded by BAP3 [YDR046C].
- H+ [extracellular] + L-tryptophan [extracellular] => H+ [cytoplasm] + L-tryptophan [cytoplasm]. L-tryptophan transport, encoded by GAP1 [YKR039W].
- H+ [cytoplasm] + L-tryptophan [cytoplasm] => H+ [extracellular] + L-tryptophan [extracellular]. L-tryptophan transport, encoded by GAP1 [YKR039W].
- H+ [extracellular] + L-tryptophan [extracellular] => H+ [cytoplasm] + L-tryptophan [cytoplasm]. L-tryptophan transport, encoded by TAT2 [YOL020W].
- H+ [cytoplasm] + L-tryptophan [cytoplasm] => H+ [extracellular] + L-tryptophan [extracellular]. L-tryptophan transport, encoded by TAT2 [YOL020W].
- L-tryptophan [cytoplasm] => L-tryptophan [mitochondrion]. tryptophan transport, no gene assigned.
- L-tyrosine [vacuole] => L-tyrosine [cytoplasm]. L-tyrosine transport, encoded by ATG22 [YCL038C].
- L-tyrosine [cytoplasm] => L-tyrosine [vacuole]. L-tyrosine transport, encoded by ATG22 [YCL038C].
- H+ [vacuole] + L-tyrosine [vacuole] => H+ [cytoplasm] + L-tyrosine [cytoplasm]. L-tyrosine transport, encoded by AVT3 [YKL146W].
- L-tyrosine [cytoplasm] + H+ [vacuole] => H+ [cytoplasm] + L-tyrosine [vacuole]. L-tyrosine transport, encoded by VBA2 [YBR293W].
- H+ [vacuole] + L-tyrosine [vacuole] => H+ [cytoplasm] + L-tyrosine [cytoplasm]. L-tyrosine transport, encoded by AVT4 [YNL101W].
- L-tyrosine [cytoplasm] + H+ [vacuole] => H+ [cytoplasm] + L-tyrosine [vacuole]. L-tyrosine transport, encoded by AVT1 [YJR001W].
- H+ [cytoplasm] + L-tyrosine [cytoplasm] => H+ [extracellular] + L-tyrosine [extracellular]. L-tyrosine transport, encoded by BAP2 [YBR068C].
- H+ [extracellular] + L-tyrosine [extracellular] => H+ [cytoplasm] + L-tyrosine [cytoplasm]. L-tyrosine transport, encoded by BAP2 [YBR068C].
- H+ [cytoplasm] + L-tyrosine [cytoplasm] => H+ [extracellular] + L-tyrosine [extracellular]. L-tyrosine transport, encoded by TAT1 [YBR069C].
- H+ [extracellular] + L-tyrosine [extracellular] => H+ [cytoplasm] + L-tyrosine [cytoplasm]. L-tyrosine transport, encoded by TAT1 [YBR069C].
- H+ [cytoplasm] + L-tyrosine [cytoplasm] => H+ [extracellular] + L-tyrosine [extracellular]. L-tyrosine transport, encoded by AGP1 [YCL025C].
- H+ [extracellular] + L-tyrosine [extracellular] => H+ [cytoplasm] + L-tyrosine [cytoplasm]. L-tyrosine transport, encoded by AGP1 [YCL025C].
- H+ [cytoplasm] + L-tyrosine [cytoplasm] => H+ [extracellular] + L-tyrosine [extracellular]. L-tyrosine transport, encoded by BAP3 [YDR046C].
- H+ [extracellular] + L-tyrosine [extracellular] => H+ [cytoplasm] + L-tyrosine [cytoplasm]. L-tyrosine transport, encoded by BAP3 [YDR046C].
- H+ [cytoplasm] + L-tyrosine [cytoplasm] => H+ [extracellular] + L-tyrosine [extracellular]. L-tyrosine transport, encoded by GAP1 [YKR039W].
- H+ [extracellular] + L-tyrosine [extracellular] => H+ [cytoplasm] + L-tyrosine [cytoplasm]. L-tyrosine transport, encoded by GAP1 [YKR039W].
- H+ [cytoplasm] + L-tyrosine [cytoplasm] => H+ [extracellular] + L-tyrosine [extracellular]. L-tyrosine transport, encoded by TAT2 [YOL020W].
- H+ [extracellular] + L-tyrosine [extracellular] => H+ [cytoplasm] + L-tyrosine [cytoplasm]. L-tyrosine transport, encoded by TAT2 [YOL020W].
- L-tyrosine [cytoplasm] => L-tyrosine [mitochondrion]. tyrosine transport, no gene assigned.
- L-tyrosine [cytoplasm] <=> L-tyrosine [peroxisome]. tyrosine transport, no gene assigned.
- H+ [extracellular] + L-valine [extracellular] => H+ [cytoplasm] + L-valine [cytoplasm]. L-valine transport, encoded by BAP2 [YBR068C].
- H+ [cytoplasm] + L-valine [cytoplasm] => H+ [extracellular] + L-valine [extracellular]. L-valine transport, encoded by BAP2 [YBR068C].
- H+ [extracellular] + L-valine [extracellular] => H+ [cytoplasm] + L-valine [cytoplasm]. L-valine transport, encoded by TAT1 [YBR069C].
- H+ [cytoplasm] + L-valine [cytoplasm] => H+ [extracellular] + L-valine [extracellular]. L-valine transport, encoded by TAT1 [YBR069C].
- H+ [extracellular] + L-valine [extracellular] => H+ [cytoplasm] + L-valine [cytoplasm]. L-valine transport, encoded by AGP1 [YCL025C].
- H+ [cytoplasm] + L-valine [cytoplasm] => H+ [extracellular] + L-valine [extracellular]. L-valine transport, encoded by AGP1 [YCL025C].
- H+ [extracellular] + L-valine [extracellular] => H+ [cytoplasm] + L-valine [cytoplasm]. L-valine transport, encoded by BAP3 [YDR046C].
- H+ [cytoplasm] + L-valine [cytoplasm] => H+ [extracellular] + L-valine [extracellular]. L-valine transport, encoded by BAP3 [YDR046C].
- H+ [extracellular] + L-valine [extracellular] => H+ [cytoplasm] + L-valine [cytoplasm]. L-valine transport, encoded by GAP1 [YKR039W].
- H+ [cytoplasm] + L-valine [cytoplasm] => H+ [extracellular] + L-valine [extracellular]. L-valine transport, encoded by GAP1 [YKR039W].
- L-valine [cytoplasm] <=> L-valine [mitochondrion]. valine transport, no gene assigned.
- lanosterol [extracellular] => lanosterol [cytoplasm]. lanosterol transport, encoded by PDR11 [YIL013C].
- lanosterol [cytoplasm] => lanosterol [extracellular]. lanosterol transport, encoded by PDR11 [YIL013C].
- lanosterol [extracellular] => lanosterol [cytoplasm]. lanosterol transport, encoded by AUS1 [YOR011W].
- lanosterol [cytoplasm] => lanosterol [extracellular]. lanosterol transport, encoded by AUS1 [YOR011W].
- lanosterol [cytoplasm] <=> lanosterol [endoplasmic reticulum membrane]. lanosterol transport, cytoplasm-ER membrane, no gene assigned.
- lanosterol [endoplasmic reticulum membrane] <=> lanosterol [lipid particle]. lanosterol transport, ER membrane-lipid particle, no gene assigned.
- nicotinate [extracellular] => nicotinate [cytoplasm]. nicotinate transport, encoded by TNA1 [YGR260W].
- nicotinate [cytoplasm] => nicotinate [extracellular]. nicotinate transport, encoded by TNA1 [YGR260W].
- H+ [cytoplasm] + nicotinate [cytoplasm] <=> H+ [mitochondrion] + nicotinate [mitochondrion]. nicotinate transport, no gene assigned.
- H+ [extracellular] + (R)-pantothenate [extracellular] => H+ [cytoplasm] + (R)-pantothenate [cytoplasm]. pantothenate transport, encoded by FEN2 [YCR028C].
- H+ [cytoplasm] + (R)-pantothenate [cytoplasm] => H+ [extracellular] + (R)-pantothenate [extracellular]. pantothenate transport, encoded by FEN2 [YCR028C].
- H+ [extracellular] + potassium [extracellular] => H+ [cytoplasm] + potassium [cytoplasm]. potassium transport, encoded by NHX1 [YDR456W].
- H+ [cytoplasm] + potassium [cytoplasm] => H+ [extracellular] + potassium [extracellular]. potassium transport, encoded by NHX1 [YDR456W].
- H+ [extracellular] + potassium [extracellular] => H+ [cytoplasm] + potassium [cytoplasm]. potassium transport, encoded by TRK1 [YJL129C].
- H+ [cytoplasm] + potassium [cytoplasm] => H+ [extracellular] + potassium [extracellular]. potassium transport, encoded by TRK1 [YJL129C].
- potassium [cytoplasm] + sodium [cytoplasm] + chloride [cytoplasm] => sodium [vacuole] + potassium [vacuole] + chloride [vacuole]. Vacuolar cation-chloride cotransporter 1 (Vacuolar homolog of CCC family protein 1), encoded by VHC1 [YBR235W].
- sodium [vacuole] + potassium [vacuole] + chloride [vacuole] => potassium [cytoplasm] + sodium [cytoplasm] + chloride [cytoplasm]. Vacuolar cation-chloride cotransporter 1 (Vacuolar homolog of CCC family protein 1), encoded by VHC1 [YBR235W].
- chloride [cytoplasm] => chloride [Golgi]. Anion/proton exchange transporter GEF1 (CLC protein GEF1) (ClC-A) (ClC-Y1) (Voltage-gated chloride channel) [Cleaved into: GEF1 N-terminal; GEF1 C-terminal], encoded by GEF1 [YJR040W].
- chloride [Golgi] => chloride [cytoplasm]. Anion/proton exchange transporter GEF1 (CLC protein GEF1) (ClC-A) (ClC-Y1) (Voltage-gated chloride channel) [Cleaved into: GEF1 N-terminal; GEF1 C-terminal], encoded by GEF1 [YJR040W].
- chloride [cytoplasm] => chloride [extracellular]. chloride transport, encoded by BOR1 [YNL275W].
- chloride [extracellular] => chloride [cytoplasm]. chloride transport, encoded by BOR1 [YNL275W].
- putrescine [cytoplasm] => putrescine [extracellular]. putrescine excretion, encoded by TPO5 [YKL174C]. Closed in the default model.
- H+ [cytoplasm] + putrescine [extracellular] => H+ [extracellular] + putrescine [cytoplasm]. putrescine transport, encoded by TPO1 [YLL028W].
- H+ [extracellular] + putrescine [cytoplasm] => H+ [cytoplasm] + putrescine [extracellular]. putrescine transport, encoded by TPO1 [YLL028W].
- H+ [cytoplasm] + putrescine [extracellular] => H+ [extracellular] + putrescine [cytoplasm]. putrescine transport, encoded by TPO4 [YOR273C].
- H+ [extracellular] + putrescine [cytoplasm] => H+ [cytoplasm] + putrescine [extracellular]. putrescine transport, encoded by TPO4 [YOR273C].
- putrescine [cytoplasm] + H+ [vacuole] => H+ [cytoplasm] + putrescine [vacuole]. putrescine transport, encoded by TPO1 [YLL028W].
- H+ [cytoplasm] + putrescine [vacuole] => putrescine [cytoplasm] + H+ [vacuole]. putrescine transport, encoded by TPO1 [YLL028W].
- putrescine [cytoplasm] + H+ [vacuole] => H+ [cytoplasm] + putrescine [vacuole]. putrescine transport, encoded by TPO4 [YOR273C].
- H+ [cytoplasm] + putrescine [vacuole] => putrescine [cytoplasm] + H+ [vacuole]. putrescine transport, encoded by TPO4 [YOR273C].
- H+ [extracellular] + pyridoxine [extracellular] => H+ [cytoplasm] + pyridoxine [cytoplasm]. pyridoxine symport, encoded by TPN1 [YGL186C].
- H+ [cytoplasm] + pyridoxine [cytoplasm] => H+ [extracellular] + pyridoxine [extracellular]. pyridoxine symport, encoded by TPN1 [YGL186C].
- spermidine [cytoplasm] => spermidine [extracellular]. spermidine excretion, encoded by TPO5 [YKL174C]. Closed in the default model.
- H+ [cytoplasm] + spermidine [extracellular] => H+ [extracellular] + spermidine [cytoplasm]. spermidine transport, encoded by AGP2 [YBR132C].
- H+ [extracellular] + spermidine [cytoplasm] => H+ [cytoplasm] + spermidine [extracellular]. spermidine transport, encoded by AGP2 [YBR132C].
- H+ [cytoplasm] + spermidine [extracellular] => H+ [extracellular] + spermidine [cytoplasm]. spermidine transport, encoded by DUR3 [YHL016C].
- H+ [extracellular] + spermidine [cytoplasm] => H+ [cytoplasm] + spermidine [extracellular]. spermidine transport, encoded by DUR3 [YHL016C].
- H+ [cytoplasm] + spermidine [extracellular] => H+ [extracellular] + spermidine [cytoplasm]. spermidine transport, encoded by GAP1 [YKR039W].
- H+ [extracellular] + spermidine [cytoplasm] => H+ [cytoplasm] + spermidine [extracellular]. spermidine transport, encoded by GAP1 [YKR039W].
- H+ [cytoplasm] + spermidine [extracellular] => H+ [extracellular] + spermidine [cytoplasm]. spermidine transport, encoded by TPO1 [YLL028W].
- H+ [extracellular] + spermidine [cytoplasm] => H+ [cytoplasm] + spermidine [extracellular]. spermidine transport, encoded by TPO1 [YLL028W].
- H+ [cytoplasm] + spermidine [extracellular] => H+ [extracellular] + spermidine [cytoplasm]. spermidine transport, encoded by TPO4 [YOR273C].
- H+ [extracellular] + spermidine [cytoplasm] => H+ [cytoplasm] + spermidine [extracellular]. spermidine transport, encoded by TPO4 [YOR273C].
- H+ [cytoplasm] + spermidine [extracellular] => H+ [extracellular] + spermidine [cytoplasm]. spermidine transport, encoded by SAM3 [YPL274W].
- H+ [extracellular] + spermidine [cytoplasm] => H+ [cytoplasm] + spermidine [extracellular]. spermidine transport, encoded by SAM3 [YPL274W].
- spermidine [cytoplasm] + H+ [vacuole] => H+ [cytoplasm] + spermidine [vacuole]. spermidine transport, encoded by TPO1 [YLL028W].
- H+ [cytoplasm] + spermidine [vacuole] => spermidine [cytoplasm] + H+ [vacuole]. spermidine transport, encoded by TPO1 [YLL028W].
- spermidine [cytoplasm] + H+ [vacuole] => H+ [cytoplasm] + spermidine [vacuole]. spermidine transport, encoded by TPO4 [YOR273C].
- H+ [cytoplasm] + spermidine [vacuole] => spermidine [cytoplasm] + H+ [vacuole]. spermidine transport, encoded by TPO4 [YOR273C].
- H+ [cytoplasm] + spermine [extracellular] => H+ [extracellular] + spermine [cytoplasm]. spermine transport, encoded by TPO2 [YGR138C].
- H+ [extracellular] + spermine [cytoplasm] => H+ [cytoplasm] + spermine [extracellular]. spermine transport, encoded by TPO2 [YGR138C].
- H+ [cytoplasm] + spermine [extracellular] => H+ [extracellular] + spermine [cytoplasm]. spermine transport, encoded by TPO1 [YLL028W].
- H+ [extracellular] + spermine [cytoplasm] => H+ [cytoplasm] + spermine [extracellular]. spermine transport, encoded by TPO1 [YLL028W].
- H+ [cytoplasm] + spermine [extracellular] => H+ [extracellular] + spermine [cytoplasm]. spermine transport, encoded by TPO4 [YOR273C].
- H+ [extracellular] + spermine [cytoplasm] => H+ [cytoplasm] + spermine [extracellular]. spermine transport, encoded by TPO4 [YOR273C].
- H+ [cytoplasm] + spermine [extracellular] => H+ [extracellular] + spermine [cytoplasm]. spermine transport, encoded by TPO3 [YPR156C].
- H+ [extracellular] + spermine [cytoplasm] => H+ [cytoplasm] + spermine [extracellular]. spermine transport, encoded by TPO3 [YPR156C].
- spermine [cytoplasm] + H+ [vacuole] => H+ [cytoplasm] + spermine [vacuole]. spermine transport, encoded by TPO2 [YGR138C].
- H+ [cytoplasm] + spermine [vacuole] => spermine [cytoplasm] + H+ [vacuole]. spermine transport, encoded by TPO2 [YGR138C].
- spermine [cytoplasm] + H+ [vacuole] => H+ [cytoplasm] + spermine [vacuole]. spermine transport, encoded by TPO1 [YLL028W].
- H+ [cytoplasm] + spermine [vacuole] => spermine [cytoplasm] + H+ [vacuole]. spermine transport, encoded by TPO1 [YLL028W].
- spermine [cytoplasm] + H+ [vacuole] => H+ [cytoplasm] + spermine [vacuole]. spermine transport, encoded by TPO4 [YOR273C].
- H+ [cytoplasm] + spermine [vacuole] => spermine [cytoplasm] + H+ [vacuole]. spermine transport, encoded by TPO4 [YOR273C].
- spermine [cytoplasm] + H+ [vacuole] => H+ [cytoplasm] + spermine [vacuole]. spermine transport, encoded by TPO3 [YPR156C].
- H+ [cytoplasm] + spermine [vacuole] => spermine [cytoplasm] + H+ [vacuole]. spermine transport, encoded by TPO3 [YPR156C].
- 2 H+ [extracellular] + urea [extracellular] => 2 H+ [cytoplasm] + urea [cytoplasm]. urea transport, encoded by DUR3 [YHL016C].
- 2 H+ [cytoplasm] + urea [cytoplasm] => 2 H+ [extracellular] + urea [extracellular]. urea transport, encoded by DUR3 [YHL016C].
- zymosterol [extracellular] => zymosterol [cell envelope]. zymosterol transport, encoded by PDR11 [YIL013C].
- zymosterol [cell envelope] => zymosterol [extracellular]. zymosterol transport, encoded by PDR11 [YIL013C].
- zymosterol [extracellular] => zymosterol [cell envelope]. zymosterol transport, encoded by AUS1 [YOR011W].
- zymosterol [cell envelope] => zymosterol [extracellular]. zymosterol transport, encoded by AUS1 [YOR011W].
- zymosterol [cell envelope] => zymosterol [cytoplasm]. zymosterol transport, encoded by PDR11 [YIL013C].
- zymosterol [cytoplasm] => zymosterol [cell envelope]. zymosterol transport, encoded by PDR11 [YIL013C].
- zymosterol [cell envelope] => zymosterol [cytoplasm]. zymosterol transport, encoded by AUS1 [YOR011W].
- zymosterol [cytoplasm] => zymosterol [cell envelope]. zymosterol transport, encoded by AUS1 [YOR011W].
- zymosterol [cytoplasm] <=> zymosterol [endoplasmic reticulum membrane]. zymosterol transport, cytoplasm-ER membrane, no gene assigned.
- zymosterol [endoplasmic reticulum membrane] <=> zymosterol [lipid particle]. zymosterol transport, ER membrane-lipid particle, no gene assigned.
- 2-isopropylmalate [cytoplasm] <=> 2-isopropylmalate [extracellular]. 2-isopropylmalate transport, no gene assigned.
- 2-isopropylmalate [cytoplasm] => 2-isopropylmalate [mitochondrion]. 2-isopropylmalate transport, encoded by OAC1 [YKL120W].
- 2-isopropylmalate [mitochondrion] => 2-isopropylmalate [cytoplasm]. 2-isopropylmalate transport, encoded by OAC1 [YKL120W].
- D-arabinose [extracellular] => D-arabinose [cytoplasm]. D-arabinose transport, encoded by HXT7 [YDR342C].
- D-arabinose [cytoplasm] => D-arabinose [extracellular]. D-arabinose transport, encoded by HXT7 [YDR342C].
- D-arabinose [extracellular] => D-arabinose [cytoplasm]. D-arabinose transport, encoded by HXT4 [YHR092C].
- D-arabinose [cytoplasm] => D-arabinose [extracellular]. D-arabinose transport, encoded by HXT4 [YHR092C].
- D-glucitol [extracellular] => D-glucitol [cytoplasm]. D-sorbitol transport, encoded by HXT15 [YDL245C].
- D-glucitol [cytoplasm] => D-glucitol [extracellular]. D-sorbitol transport, encoded by HXT15 [YDL245C].
- D-glucitol [extracellular] => D-glucitol [cytoplasm]. D-sorbitol transport, encoded by HXT13 [YEL069C].
- D-glucitol [cytoplasm] => D-glucitol [extracellular]. D-sorbitol transport, encoded by HXT13 [YEL069C].
- D-glucitol [extracellular] => D-glucitol [cytoplasm]. D-sorbitol transport, encoded by HXT16 [YJR158W].
- D-glucitol [cytoplasm] => D-glucitol [extracellular]. D-sorbitol transport, encoded by HXT16 [YJR158W].
- D-glucitol [extracellular] => D-glucitol [cytoplasm]. D-sorbitol transport, encoded by HXT17 [YNR072W].
- D-glucitol [cytoplasm] => D-glucitol [extracellular]. D-sorbitol transport, encoded by HXT17 [YNR072W].
- D-xylose [extracellular] => D-xylose [cytoplasm]. D-xylose transport, encoded by HXT4 [YHR092C].
- D-xylose [cytoplasm] => D-xylose [extracellular]. D-xylose transport, encoded by HXT4 [YHR092C].
- glyoxylate [cytoplasm] => glyoxylate [extracellular]. glyoxylate transport, encoded by AQR1 [YNL065W].
- glyoxylate [extracellular] => glyoxylate [cytoplasm]. glyoxylate transport, encoded by AQR1 [YNL065W].
- glyoxylate [cytoplasm] <=> glyoxylate [peroxisome]. glyoxylate transport, no gene assigned.
- L-arabinose [extracellular] => L-arabinose [cytoplasm]. L-arabinoase transport, encoded by HXT7 [YDR342C].
- L-arabinose [cytoplasm] => L-arabinose [extracellular]. L-arabinoase transport, encoded by HXT7 [YDR342C].
- L-arabinose [extracellular] => L-arabinose [cytoplasm]. L-arabinoase transport, encoded by HXT4 [YHR092C].
- L-arabinose [cytoplasm] => L-arabinose [extracellular]. L-arabinoase transport, encoded by HXT4 [YHR092C].
- L-glucitol [extracellular] => L-glucitol [cytoplasm]. L-sorbitol transport, encoded by HXT15 [YDL245C].
- L-glucitol [cytoplasm] => L-glucitol [extracellular]. L-sorbitol transport, encoded by HXT15 [YDL245C].
- L-glucitol [extracellular] => L-glucitol [cytoplasm]. L-sorbitol transport, encoded by HXT13 [YEL069C].
- L-glucitol [cytoplasm] => L-glucitol [extracellular]. L-sorbitol transport, encoded by HXT13 [YEL069C].
- L-glucitol [extracellular] => L-glucitol [cytoplasm]. L-sorbitol transport, encoded by HXT16 [YJR158W].
- L-glucitol [cytoplasm] => L-glucitol [extracellular]. L-sorbitol transport, encoded by HXT16 [YJR158W].
- L-glucitol [extracellular] => L-glucitol [cytoplasm]. L-sorbitol transport, encoded by HXT17 [YNR072W].
- L-glucitol [cytoplasm] => L-glucitol [extracellular]. L-sorbitol transport, encoded by HXT17 [YNR072W].
- L-sorbose [extracellular] => L-sorbose [cytoplasm]. L-sorbose transport, encoded by HXT8 [YJL214W].
- L-sorbose [cytoplasm] => L-sorbose [extracellular]. L-sorbose transport, encoded by HXT8 [YJL214W].
- L-sorbose [extracellular] => L-sorbose [cytoplasm]. L-sorbose transport, encoded by HXT9 [YJL219W].
- L-sorbose [cytoplasm] => L-sorbose [extracellular]. L-sorbose transport, encoded by HXT9 [YJL219W].
- L-sorbose [extracellular] => L-sorbose [cytoplasm]. L-sorbose transport, encoded by HXT16 [YJR158W].
- L-sorbose [cytoplasm] => L-sorbose [extracellular]. L-sorbose transport, encoded by HXT16 [YJR158W].
- L-sorbose [extracellular] => L-sorbose [cytoplasm]. L-sorbose transport, encoded by HXT2 [YMR011W].
- L-sorbose [cytoplasm] => L-sorbose [extracellular]. L-sorbose transport, encoded by HXT2 [YMR011W].
- L-sorbose [extracellular] => L-sorbose [cytoplasm]. L-sorbose transport, encoded by HXT17 [YNR072W].
- L-sorbose [cytoplasm] => L-sorbose [extracellular]. L-sorbose transport, encoded by HXT17 [YNR072W].
- L-sorbose [extracellular] => L-sorbose [cytoplasm]. L-sorbose transport, encoded by HXT11 [YOL156W].
- L-sorbose [cytoplasm] => L-sorbose [extracellular]. L-sorbose transport, encoded by HXT11 [YOL156W].
- L-sorbose [extracellular] => L-sorbose [cytoplasm]. L-sorbose transport, encoded by HXT15 [YDL245C].
- L-sorbose [cytoplasm] => L-sorbose [extracellular]. L-sorbose transport, encoded by HXT15 [YDL245C].
- L-sorbose [extracellular] => L-sorbose [cytoplasm]. L-sorbose transport, encoded by HXT7 [YDR342C].
- L-sorbose [cytoplasm] => L-sorbose [extracellular]. L-sorbose transport, encoded by HXT7 [YDR342C].
- L-sorbose [extracellular] => L-sorbose [cytoplasm]. L-sorbose transport, encoded by HXT6 [YDR343C].
- L-sorbose [cytoplasm] => L-sorbose [extracellular]. L-sorbose transport, encoded by HXT6 [YDR343C].
- L-sorbose [extracellular] => L-sorbose [cytoplasm]. L-sorbose transport, encoded by HXT3 [YDR345C].
- L-sorbose [cytoplasm] => L-sorbose [extracellular]. L-sorbose transport, encoded by HXT3 [YDR345C].
- L-sorbose [extracellular] => L-sorbose [cytoplasm]. L-sorbose transport, encoded by HXT13 [YEL069C].
- L-sorbose [cytoplasm] => L-sorbose [extracellular]. L-sorbose transport, encoded by HXT13 [YEL069C].
- L-sorbose [extracellular] => L-sorbose [cytoplasm]. L-sorbose transport, encoded by HXT10 [YFL011W].
- L-sorbose [cytoplasm] => L-sorbose [extracellular]. L-sorbose transport, encoded by HXT10 [YFL011W].
- L-sorbose [extracellular] => L-sorbose [cytoplasm]. L-sorbose transport, encoded by HXT4 [YHR092C].
- L-sorbose [cytoplasm] => L-sorbose [extracellular]. L-sorbose transport, encoded by HXT4 [YHR092C].
- L-sorbose [extracellular] => L-sorbose [cytoplasm]. L-sorbose transport, encoded by HXT1 [YHR094C].
- L-sorbose [cytoplasm] => L-sorbose [extracellular]. L-sorbose transport, encoded by HXT1 [YHR094C].
- L-sorbose [extracellular] => L-sorbose [cytoplasm]. L-sorbose transport, encoded by HXT5 [YHR096C].
- L-sorbose [cytoplasm] => L-sorbose [extracellular]. L-sorbose transport, encoded by HXT5 [YHR096C].
- S-adenosyl-L-homocysteine [cytoplasm] <=> S-adenosyl-L-homocysteine [mitochondrion]. S-adenosyl-L-homocysteine transport, no gene assigned.
- H+ [cytoplasm] + trehalose [cytoplasm] => H+ [extracellular] + trehalose [extracellular]. trehalose transporter, encoded by MAL11 [YGR289C].
- H+ [extracellular] + trehalose [extracellular] => H+ [cytoplasm] + trehalose [cytoplasm]. trehalose transporter, encoded by MAL11 [YGR289C].
- trehalose [cytoplasm] <=> trehalose [vacuole]. trehalose vacuolar transport, no gene assigned.
- xylitol [extracellular] => xylitol [cytoplasm]. xylitol transport, encoded by HXT15 [YDL245C].
- xylitol [cytoplasm] => xylitol [extracellular]. xylitol transport, encoded by HXT15 [YDL245C].
- xylitol [extracellular] => xylitol [cytoplasm]. xylitol transport, encoded by FPS1 [YLL043W].
- xylitol [cytoplasm] => xylitol [extracellular]. xylitol transport, encoded by FPS1 [YLL043W].
- butyrate [extracellular] => butyrate [cytoplasm]. butyrate (n-C4:0) transport, encoded by AQR1 [YNL065W].
- butyrate [cytoplasm] => butyrate [extracellular]. butyrate (n-C4:0) transport, encoded by AQR1 [YNL065W].
- butyrate [cytoplasm] <=> butyrate [peroxisome]. butyrate (n-C4:0) transport, cytoplasm-peroxisome, no gene assigned.
- hexanoate [extracellular] => hexanoate [cytoplasm]. hexanoate (n-C6:0) transport, encoded by AQR1 [YNL065W].
- hexanoate [cytoplasm] => hexanoate [extracellular]. hexanoate (n-C6:0) transport, encoded by AQR1 [YNL065W].
- hexanoate [cytoplasm] <=> hexanoate [peroxisome]. hexanoate (n-C6:0) transport, cytoplasm-peroxisome, no gene assigned.
- CTP [cytoplasm] <=> CTP [endoplasmic reticulum membrane]. CTP transport, cytoplasm-ER membrane, no gene assigned.
- S-adenosyl-L-homocysteine [cytoplasm] <=> S-adenosyl-L-homocysteine [endoplasmic reticulum membrane]. S-adenosyl-L-homocysteine transport, cytoplasm-ER membrane, no gene assigned.
- phosphatidyl-L-serine (1-16:0, 2-16:1) [endoplasmic reticulum membrane] <=> phosphatidyl-L-serine (1-16:0, 2-16:1) [mitochondrial membrane]. phosphatidyl-L-serine (1-16:0, 2-16:1) transport, ER membrane-mitochondrial membrane, no gene assigned.
- phosphatidyl-L-serine (1-16:1, 2-16:1) [endoplasmic reticulum membrane] <=> phosphatidyl-L-serine (1-16:1, 2-16:1) [mitochondrial membrane]. phosphatidyl-L-serine (1-16:1, 2-16:1) transport, ER membrane-mitochondrial membrane, no gene assigned.
- phosphatidyl-L-serine (1-18:0, 2-16:1) [endoplasmic reticulum membrane] <=> phosphatidyl-L-serine (1-18:0, 2-16:1) [mitochondrial membrane]. phosphatidyl-L-serine (1-18:0, 2-16:1) transport, ER membrane-mitochondrial membrane, no gene assigned.
- phosphatidyl-L-serine (1-18:1, 2-16:1) [endoplasmic reticulum membrane] <=> phosphatidyl-L-serine (1-18:1, 2-16:1) [mitochondrial membrane]. phosphatidyl-L-serine (1-18:1, 2-16:1) transport, ER membrane-mitochondrial membrane, no gene assigned.
- phosphatidyl-L-serine (1-16:0, 2-18:1) [endoplasmic reticulum membrane] <=> phosphatidyl-L-serine (1-16:0, 2-18:1) [mitochondrial membrane]. phosphatidyl-L-serine (1-16:0, 2-18:1) transport, ER membrane-mitochondrial membrane, no gene assigned.
- phosphatidyl-L-serine (1-16:1, 2-18:1) [endoplasmic reticulum membrane] <=> phosphatidyl-L-serine (1-16:1, 2-18:1) [mitochondrial membrane]. phosphatidyl-L-serine (1-16:1, 2-18:1) transport, ER membrane-mitochondrial membrane, no gene assigned.
- phosphatidyl-L-serine (1-18:0, 2-18:1) [endoplasmic reticulum membrane] <=> phosphatidyl-L-serine (1-18:0, 2-18:1) [mitochondrial membrane]. phosphatidyl-L-serine (1-18:0, 2-18:1) transport, ER membrane-mitochondrial membrane, no gene assigned.
- phosphatidyl-L-serine (1-18:1, 2-18:1) [endoplasmic reticulum membrane] <=> phosphatidyl-L-serine (1-18:1, 2-18:1) [mitochondrial membrane]. phosphatidyl-L-serine (1-18:1, 2-18:1) transport, ER membrane-mitochondrial membrane, no gene assigned.
- phosphatidyl-L-serine (1-16:0, 2-16:1) [endoplasmic reticulum membrane] => phosphatidyl-L-serine (1-16:0, 2-16:1) [Golgi membrane]. phosphatidyl-L-serine (1-16:0, 2-16:1) transport, ER membrane-Golgi membrane, encoded by NEO1 [YIL048W].
- phosphatidyl-L-serine (1-16:0, 2-16:1) [Golgi membrane] => phosphatidyl-L-serine (1-16:0, 2-16:1) [endoplasmic reticulum membrane]. phosphatidyl-L-serine (1-16:0, 2-16:1) transport, ER membrane-Golgi membrane, encoded by NEO1 [YIL048W].
- phosphatidyl-L-serine (1-16:0, 2-16:1) [endoplasmic reticulum membrane] => phosphatidyl-L-serine (1-16:0, 2-16:1) [Golgi membrane]. phosphatidyl-L-serine (1-16:0, 2-16:1) transport, ER membrane-Golgi membrane, encoded by DNF3 [YMR162C].
- phosphatidyl-L-serine (1-16:0, 2-16:1) [Golgi membrane] => phosphatidyl-L-serine (1-16:0, 2-16:1) [endoplasmic reticulum membrane]. phosphatidyl-L-serine (1-16:0, 2-16:1) transport, ER membrane-Golgi membrane, encoded by DNF3 [YMR162C].
- phosphatidyl-L-serine (1-16:0, 2-16:1) [endoplasmic reticulum membrane] <=> phosphatidyl-L-serine (1-16:0, 2-16:1) [vacuolar membrane]. phosphatidyl-L-serine (1-16:0, 2-16:1) transport, ER membrane-vacuolar membrane, no gene assigned.
- phosphatidyl-L-serine (1-16:0, 2-16:1) [endoplasmic reticulum membrane] => phosphatidyl-L-serine (1-16:0, 2-16:1) [cell envelope]. phosphatidyl-L-serine (1-16:0, 2-16:1) transport, ER membrane-cell envelope, encoded by NEO1 [YIL048W].
- phosphatidyl-L-serine (1-16:0, 2-16:1) [cell envelope] => phosphatidyl-L-serine (1-16:0, 2-16:1) [endoplasmic reticulum membrane]. phosphatidyl-L-serine (1-16:0, 2-16:1) transport, ER membrane-cell envelope, encoded by NEO1 [YIL048W].
- phosphatidyl-L-serine (1-16:0, 2-16:1) [endoplasmic reticulum membrane] => 0.256429 C16:0 chain [cytoplasm] + 0.254413 C16:1 chain [cytoplasm] + 0.733964 phosphatidyl-L-serine backbone [endoplasmic reticulum membrane]. phosphatidyl-L-serine (1-16:0, 2-16:1) [endoplasmic reticulum membrane] SLIME rxn, no gene assigned.
- phosphatidyl-L-serine backbone [endoplasmic reticulum membrane] <=> phosphatidyl-L-serine backbone [cytoplasm]. phosphatidyl-L-serine transport, ER membrane-cytoplasm, no gene assigned.
- phosphatidyl-L-serine (1-16:1, 2-16:1) [endoplasmic reticulum membrane] => phosphatidyl-L-serine (1-16:1, 2-16:1) [Golgi membrane]. phosphatidyl-L-serine (1-16:1, 2-16:1) transport, ER membrane-Golgi membrane, encoded by NEO1 [YIL048W].
- phosphatidyl-L-serine (1-16:1, 2-16:1) [Golgi membrane] => phosphatidyl-L-serine (1-16:1, 2-16:1) [endoplasmic reticulum membrane]. phosphatidyl-L-serine (1-16:1, 2-16:1) transport, ER membrane-Golgi membrane, encoded by NEO1 [YIL048W].
- phosphatidyl-L-serine (1-16:1, 2-16:1) [endoplasmic reticulum membrane] => phosphatidyl-L-serine (1-16:1, 2-16:1) [Golgi membrane]. phosphatidyl-L-serine (1-16:1, 2-16:1) transport, ER membrane-Golgi membrane, encoded by DNF3 [YMR162C].
- phosphatidyl-L-serine (1-16:1, 2-16:1) [Golgi membrane] => phosphatidyl-L-serine (1-16:1, 2-16:1) [endoplasmic reticulum membrane]. phosphatidyl-L-serine (1-16:1, 2-16:1) transport, ER membrane-Golgi membrane, encoded by DNF3 [YMR162C].
- phosphatidyl-L-serine (1-16:1, 2-16:1) [endoplasmic reticulum membrane] <=> phosphatidyl-L-serine (1-16:1, 2-16:1) [vacuolar membrane]. phosphatidyl-L-serine (1-16:1, 2-16:1) transport, ER membrane-vacuolar membrane, no gene assigned.
- phosphatidyl-L-serine (1-16:1, 2-16:1) [endoplasmic reticulum membrane] => phosphatidyl-L-serine (1-16:1, 2-16:1) [cell envelope]. phosphatidyl-L-serine (1-16:1, 2-16:1) transport, ER membrane-cell envelope, encoded by NEO1 [YIL048W].
- phosphatidyl-L-serine (1-16:1, 2-16:1) [cell envelope] => phosphatidyl-L-serine (1-16:1, 2-16:1) [endoplasmic reticulum membrane]. phosphatidyl-L-serine (1-16:1, 2-16:1) transport, ER membrane-cell envelope, encoded by NEO1 [YIL048W].
- phosphatidyl-L-serine (1-16:1, 2-16:1) [endoplasmic reticulum membrane] => 0.508826 C16:1 chain [cytoplasm] + 0.731948 phosphatidyl-L-serine backbone [endoplasmic reticulum membrane]. phosphatidyl-L-serine (1-16:1, 2-16:1) [endoplasmic reticulum membrane] SLIME rxn, no gene assigned.
- phosphatidyl-L-serine (1-18:0, 2-16:1) [endoplasmic reticulum membrane] => phosphatidyl-L-serine (1-18:0, 2-16:1) [Golgi membrane]. phosphatidyl-L-serine (1-18:0, 2-16:1) transport, ER membrane-Golgi membrane, encoded by NEO1 [YIL048W].
- phosphatidyl-L-serine (1-18:0, 2-16:1) [Golgi membrane] => phosphatidyl-L-serine (1-18:0, 2-16:1) [endoplasmic reticulum membrane]. phosphatidyl-L-serine (1-18:0, 2-16:1) transport, ER membrane-Golgi membrane, encoded by NEO1 [YIL048W].
- phosphatidyl-L-serine (1-18:0, 2-16:1) [endoplasmic reticulum membrane] => phosphatidyl-L-serine (1-18:0, 2-16:1) [Golgi membrane]. phosphatidyl-L-serine (1-18:0, 2-16:1) transport, ER membrane-Golgi membrane, encoded by DNF3 [YMR162C].
- phosphatidyl-L-serine (1-18:0, 2-16:1) [Golgi membrane] => phosphatidyl-L-serine (1-18:0, 2-16:1) [endoplasmic reticulum membrane]. phosphatidyl-L-serine (1-18:0, 2-16:1) transport, ER membrane-Golgi membrane, encoded by DNF3 [YMR162C].
- phosphatidyl-L-serine (1-18:0, 2-16:1) [endoplasmic reticulum membrane] <=> phosphatidyl-L-serine (1-18:0, 2-16:1) [vacuolar membrane]. phosphatidyl-L-serine (1-18:0, 2-16:1) transport, ER membrane-vacuolar membrane, no gene assigned.
- phosphatidyl-L-serine (1-18:0, 2-16:1) [endoplasmic reticulum membrane] => phosphatidyl-L-serine (1-18:0, 2-16:1) [cell envelope]. phosphatidyl-L-serine (1-18:0, 2-16:1) transport, ER membrane-cell envelope, encoded by NEO1 [YIL048W].
- phosphatidyl-L-serine (1-18:0, 2-16:1) [cell envelope] => phosphatidyl-L-serine (1-18:0, 2-16:1) [endoplasmic reticulum membrane]. phosphatidyl-L-serine (1-18:0, 2-16:1) transport, ER membrane-cell envelope, encoded by NEO1 [YIL048W].
- phosphatidyl-L-serine (1-18:0, 2-16:1) [endoplasmic reticulum membrane] => 0.284483 C18:0 chain [cytoplasm] + 0.254413 C16:1 chain [cytoplasm] + 0.762018 phosphatidyl-L-serine backbone [endoplasmic reticulum membrane]. phosphatidyl-L-serine (1-18:0, 2-16:1) [endoplasmic reticulum membrane] SLIME rxn, no gene assigned.
- phosphatidyl-L-serine (1-18:1, 2-16:1) [endoplasmic reticulum membrane] => phosphatidyl-L-serine (1-18:1, 2-16:1) [Golgi membrane]. phosphatidyl-L-serine (1-18:1, 2-16:1) transport, ER membrane-Golgi membrane, encoded by NEO1 [YIL048W].
- phosphatidyl-L-serine (1-18:1, 2-16:1) [Golgi membrane] => phosphatidyl-L-serine (1-18:1, 2-16:1) [endoplasmic reticulum membrane]. phosphatidyl-L-serine (1-18:1, 2-16:1) transport, ER membrane-Golgi membrane, encoded by NEO1 [YIL048W].
- phosphatidyl-L-serine (1-18:1, 2-16:1) [endoplasmic reticulum membrane] => phosphatidyl-L-serine (1-18:1, 2-16:1) [Golgi membrane]. phosphatidyl-L-serine (1-18:1, 2-16:1) transport, ER membrane-Golgi membrane, encoded by DNF3 [YMR162C].
- phosphatidyl-L-serine (1-18:1, 2-16:1) [Golgi membrane] => phosphatidyl-L-serine (1-18:1, 2-16:1) [endoplasmic reticulum membrane]. phosphatidyl-L-serine (1-18:1, 2-16:1) transport, ER membrane-Golgi membrane, encoded by DNF3 [YMR162C].
- phosphatidyl-L-serine (1-18:1, 2-16:1) [endoplasmic reticulum membrane] <=> phosphatidyl-L-serine (1-18:1, 2-16:1) [vacuolar membrane]. phosphatidyl-L-serine (1-18:1, 2-16:1) transport, ER membrane-vacuolar membrane, no gene assigned.
- phosphatidyl-L-serine (1-18:1, 2-16:1) [endoplasmic reticulum membrane] => phosphatidyl-L-serine (1-18:1, 2-16:1) [cell envelope]. phosphatidyl-L-serine (1-18:1, 2-16:1) transport, ER membrane-cell envelope, encoded by NEO1 [YIL048W].
- phosphatidyl-L-serine (1-18:1, 2-16:1) [cell envelope] => phosphatidyl-L-serine (1-18:1, 2-16:1) [endoplasmic reticulum membrane]. phosphatidyl-L-serine (1-18:1, 2-16:1) transport, ER membrane-cell envelope, encoded by NEO1 [YIL048W].
- phosphatidyl-L-serine (1-18:1, 2-16:1) [endoplasmic reticulum membrane] => 0.254413 C16:1 chain [cytoplasm] + 0.282467 C18:1 chain [cytoplasm] + 0.760002 phosphatidyl-L-serine backbone [endoplasmic reticulum membrane]. phosphatidyl-L-serine (1-18:1, 2-16:1) [endoplasmic reticulum membrane] SLIME rxn, no gene assigned.
- phosphatidyl-L-serine (1-16:0, 2-18:1) [endoplasmic reticulum membrane] => phosphatidyl-L-serine (1-16:0, 2-18:1) [Golgi membrane]. phosphatidyl-L-serine (1-16:0, 2-18:1) transport, ER membrane-Golgi membrane, encoded by NEO1 [YIL048W].
- phosphatidyl-L-serine (1-16:0, 2-18:1) [Golgi membrane] => phosphatidyl-L-serine (1-16:0, 2-18:1) [endoplasmic reticulum membrane]. phosphatidyl-L-serine (1-16:0, 2-18:1) transport, ER membrane-Golgi membrane, encoded by NEO1 [YIL048W].
- phosphatidyl-L-serine (1-16:0, 2-18:1) [endoplasmic reticulum membrane] => phosphatidyl-L-serine (1-16:0, 2-18:1) [Golgi membrane]. phosphatidyl-L-serine (1-16:0, 2-18:1) transport, ER membrane-Golgi membrane, encoded by DNF3 [YMR162C].
- phosphatidyl-L-serine (1-16:0, 2-18:1) [Golgi membrane] => phosphatidyl-L-serine (1-16:0, 2-18:1) [endoplasmic reticulum membrane]. phosphatidyl-L-serine (1-16:0, 2-18:1) transport, ER membrane-Golgi membrane, encoded by DNF3 [YMR162C].
- phosphatidyl-L-serine (1-16:0, 2-18:1) [endoplasmic reticulum membrane] <=> phosphatidyl-L-serine (1-16:0, 2-18:1) [vacuolar membrane]. phosphatidyl-L-serine (1-16:0, 2-18:1) transport, ER membrane-vacuolar membrane, no gene assigned.
- phosphatidyl-L-serine (1-16:0, 2-18:1) [endoplasmic reticulum membrane] => phosphatidyl-L-serine (1-16:0, 2-18:1) [cell envelope]. phosphatidyl-L-serine (1-16:0, 2-18:1) transport, ER membrane-cell envelope, encoded by NEO1 [YIL048W].
- phosphatidyl-L-serine (1-16:0, 2-18:1) [cell envelope] => phosphatidyl-L-serine (1-16:0, 2-18:1) [endoplasmic reticulum membrane]. phosphatidyl-L-serine (1-16:0, 2-18:1) transport, ER membrane-cell envelope, encoded by NEO1 [YIL048W].
- phosphatidyl-L-serine (1-16:0, 2-18:1) [endoplasmic reticulum membrane] => 0.256429 C16:0 chain [cytoplasm] + 0.282467 C18:1 chain [cytoplasm] + 0.762018 phosphatidyl-L-serine backbone [endoplasmic reticulum membrane]. phosphatidyl-L-serine (1-16:0, 2-18:1) [endoplasmic reticulum membrane] SLIME rxn, no gene assigned.
- phosphatidyl-L-serine (1-16:1, 2-18:1) [endoplasmic reticulum membrane] => phosphatidyl-L-serine (1-16:1, 2-18:1) [Golgi membrane]. phosphatidyl-L-serine (1-16:1, 2-18:1) transport, ER membrane-Golgi membrane, encoded by NEO1 [YIL048W].
- phosphatidyl-L-serine (1-16:1, 2-18:1) [Golgi membrane] => phosphatidyl-L-serine (1-16:1, 2-18:1) [endoplasmic reticulum membrane]. phosphatidyl-L-serine (1-16:1, 2-18:1) transport, ER membrane-Golgi membrane, encoded by NEO1 [YIL048W].
- phosphatidyl-L-serine (1-16:1, 2-18:1) [endoplasmic reticulum membrane] => phosphatidyl-L-serine (1-16:1, 2-18:1) [Golgi membrane]. phosphatidyl-L-serine (1-16:1, 2-18:1) transport, ER membrane-Golgi membrane, encoded by DNF3 [YMR162C].
- phosphatidyl-L-serine (1-16:1, 2-18:1) [Golgi membrane] => phosphatidyl-L-serine (1-16:1, 2-18:1) [endoplasmic reticulum membrane]. phosphatidyl-L-serine (1-16:1, 2-18:1) transport, ER membrane-Golgi membrane, encoded by DNF3 [YMR162C].
- phosphatidyl-L-serine (1-16:1, 2-18:1) [endoplasmic reticulum membrane] <=> phosphatidyl-L-serine (1-16:1, 2-18:1) [vacuolar membrane]. phosphatidyl-L-serine (1-16:1, 2-18:1) transport, ER membrane-vacuolar membrane, no gene assigned.